AGORA2 Enterococcus faecalis WH257: Cholesterol metabolism
Organism: Enterococcus faecalis WH257
4 reactions and 5 genes.

1. Dimethylallyltranstransferase (DMATT), EC 2.5.1.1
   Dimethylallyl diphosphate + Isopentenyl diphosphate → Geranyl diphosphate + Diphosphate  (cytosol)
   Genes: unknown genes and UCU_RS06880

2. Geranyltranstransferase (GRTT), EC 2.5.1.10
   Geranyl diphosphate + Isopentenyl diphosphate → Farnesyl diphosphate + Diphosphate  (cytosol)
   Genes: UCU_RS06880 and unknown genes

3. Farnesyltranstransferase (FRTT), EC 2.5.1.29
   Farnesyl diphosphate + Isopentenyl diphosphate → 2-trans,6-trans,10-trans-geranylgeranyl diphosphate(3-) + Diphosphate  (cytosol)
   Genes: (UCU_RS17990 or UCU_RS12230) or UCU_RS17985

4. Farnesyltranstransferase (Trans, Trans, Cis-Geranylgeranyl Diphosphate-Generating) (FT), EC 2.5.1.-
   Farnesyl diphosphate + Isopentenyl diphosphate → Diphosphate + trans,trans,cis-Geranylgeranyl diphosphate  (cytosol)
   Genes: UCU_RS13645

Genes: UCU_RS06880, UCU_RS17990, UCU_RS12230, UCU_RS17985, UCU_RS13645